Gut microbiome atlas model msp_0438: Nicotinate and nicotinamide metabolism
Organism: Bacteroides sp. UBA7116 & UBA7052 (metagenomic species pangenome msp_0438)
14 reactions.
The model file names no subsystems; reactions are grouped by the subsystem or pathway that their identifiers have in BiGG, VMH, KEGG or MetaCyc, so a group may be only a fragment of its pathway.

1. NAD+ phosphohydrolase, EC 3.6.1.22, 3.6.1.9
   H2O + NAD -> AMP + Nicotinamide ribonucleotide  (cytosol)

2. ATP:nicotinamide-nucleotide adenylyltransferase, EC 2.7.7.1, 2.7.7.18
   ATP + Nicotinamide ribonucleotide <-> NAD + PPi  (cytosol)

3. Nicotinamide-D-ribonucleotide amidohydrolase, EC 3.5.1.42
   H2O + Nicotinamide ribonucleotide -> NH3 + Nicotinate ribonucleotide  (cytosol)

4. ATP:nicotinamide-nucleotide adenylyltransferase, EC 2.7.7.1, 2.7.7.18
   ATP + Nicotinate ribonucleotide <-> PPi + Deamido-NAD  (cytosol)

5. Deamido-NAD+:L-glutamine amido-ligase (AMP-forming), EC 6.3.5.1
   H2O + ATP + L-Glutamine + Deamido-NAD -> NAD + PPi + AMP + L-Glutamate  (cytosol)

6. Deamino-NAD+ nucleotidohydrolase, EC 3.6.1.9, 3.6.1.22
   H2O + Deamido-NAD -> AMP + Nicotinate ribonucleotide  (cytosol)

7. Nicotinate D-ribonucleotide phosphohydrolase, EC 3.1.3.5
   H2O + Nicotinate ribonucleotide -> Phosphate + H+ + Nicotinate D-ribonucleoside  (cytosol)

8. Nicotinate D-ribonucleoside:orthophosphate ribosyltransferase, EC 2.4.2.1
   Phosphate + Nicotinate D-ribonucleoside <-> Niacin + Ribose 1-phosphate  (cytosol)

9. N-Ribosylnicotinamide:orthophosphate ribosyltransferase, EC 2.4.2.1
   Phosphate + N-Ribosylnicotinamide <-> Nicotinamide + Ribose 1-phosphate  (cytosol)

10. Nicotinate-nucleotide:pyrophosphate phosphoribosyltransferase, EC 2.4.2.19
   CO2 + PPi + Nicotinate ribonucleotide <-> 2 H+ + PRPP + Quinolinate  (cytosol)

11. Nicotinamide ribonucleotide phosphohydrolase, EC 3.1.3.5
   H2O + Nicotinamide ribonucleotide -> Phosphate + H+ + N-Ribosylnicotinamide  (cytosol)

12. ATP:NAD+ 2'-phosphotransferase, EC 2.7.1.23
   ATP + NAD -> NADP + ADP  (cytosol)

13. L-aspartate oxidase, EC 1.4.3.16
   O2 + L-Aspartate -> H2O2 + H+ + Iminoaspartate  (cytosol)

14. quinolinate synthase, EC 2.5.1.72
   Glycerone-phosphate + Iminoaspartate -> 2 H2O + Phosphate + H+ + Quinolinate  (cytosol)